One subsystem of akk_GCF_018847015.1 (Zhangjyfree/fast-mic-manuscript), a genome-scale metabolic model of an organism or community that the file does not name: 6 reactions and 6 genes.

1. glutamine racemase, EC 5.1.1.10, 5.1.1.1
   L-Glutamine ⇌ D-Glutamine  (cytosol)
   Genes: NZ_CP072018_1_2009 or NZ_CP072018_1_2187 or NZ_CP072018_1_2347 or NZ_CP072018_1_2443

2. serine racemase, EC 5.1.1.10, 5.1.1.1
   L-Serine ⇌ D-Serine  (cytosol)
   Genes: NZ_CP072018_1_2009 or NZ_CP072018_1_2187 or NZ_CP072018_1_2347 or NZ_CP072018_1_2443

3. ornithine racemase, EC 5.1.1.10, 5.1.1.1
   Ornithine ⇌ D-Ornithine  (cytosol)
   Genes: NZ_CP072018_1_2009 or NZ_CP072018_1_2187 or NZ_CP072018_1_2347 or NZ_CP072018_1_2443

4. 2-Amino-3-mercaptopropionic acid racemase, EC 5.1.1.10, 5.1.1.1
   L-Cysteine ⇌ D-Cysteine  (cytosol)
   Genes: NZ_CP072018_1_2009 or NZ_CP072018_1_2187 or NZ_CP072018_1_2347 or NZ_CP072018_1_2443

5. L-2-Aminoadipate:2-oxoglutarate aminotransferase, EC 2.6.1.39
   2-Oxoglutarate + L-2-Aminoadipate ⇌ L-Glutamate + 2-Oxoadipate  (cytosol)
   Genes: NZ_CP072018_1_154 or NZ_CP072018_1_2509

6. amino-acid racemase, EC 5.1.1.10, 5.1.1.1
   L-Amino acid ⇌ D-Amino acid  (cytosol)
   Genes: NZ_CP072018_1_2009 or NZ_CP072018_1_2187 or NZ_CP072018_1_2347 or NZ_CP072018_1_2443

Genes: NZ_CP072018_1_2009, NZ_CP072018_1_2187, NZ_CP072018_1_2347, NZ_CP072018_1_2443, NZ_CP072018_1_154, NZ_CP072018_1_2509

Subsystem: L-lysine degradation V